adenosylcobalamin salvage from cobalamin in an organism or community that the file does not name
Subsystem of bin_155 (David-Lee86/min-com-choc), a genome-scale metabolic model of an organism or community that the file does not name. It holds 5 reactions.

reaction | equation | compartment | EC | gene rule | PMID
RXN-19341 | 2 cob(I)alamin + an [oxidized flavoprotein] + 2 H+ => 2 cob(II)alamin + a [reduced flavoprotein] | cytosol | - | - | -
RXN-19340 | cob(II)alamin + a => cob(II)alamin-[corrinoid adenosyltranferase] | cytosol | - | - | -
RXN-19334 | 2 cob(II)alamin-[corrinoid adenosyltranferase] + a [reduced flavoprotein] => 2 cob(I)alamin-[corrinoid adenosyltranferase] + an [oxidized flavoprotein] + 2 H+ | cytosol | - | - | -
ATP:cob(I)alamin Co-beta-adenosyltransferase | cob(I)alamin-[corrinoid adenosyltranferase] + ATP => adenosylcob(III)alamin-[corrinoid adenosyltranferase] + triphosphate | cytosol | - | - | -
RXN-19366 | adenosylcob(III)alamin-[corrinoid adenosyltranferase] => adenosylcobalamin + a | cytosol | - | - | -